Metabolic pathways - Vibrio tapetis subsp. tapetis (part 4 of 8)
KEGG pathway vta01100
Organism: Vibrio tapetis subsp. tapetis (Prokaryotes > Bacteria > other Gammaproteobacteria > Vibrio)
Derived from the reference map by orthology, which does not show that the pathway is active here.

[Fatty acid biosynthesis, initiation (module M00082, complete in this genome)]
  Alternative to steps 3-4: Acetyl-CoA + Malonyl-[acyl-carrier protein] <=> Acetoacetyl-[acp]. Acetyl-CoA + Malonyl-[acyl-carrier protein] <=> Acetoacetyl-[acp] + CoA + CO2 (R10707, EC 2.3.1.180). Catalysed by 3-oxoacyl-[acyl-carrier-protein] synthase III: fabH (A1132), B1390, fabH (B1670).

[dTDP-L-Rha biosynthesis, Glc-1P => dTDP-L-Rha (module M00793, complete in this genome)]
(1) D-Glucose 1-phosphate <=> dTDP-glucose. dTTP + D-Glucose 1-phosphate <=> Diphosphate + dTDP-glucose (R02328, EC 2.7.7.24). Catalysed by glucose-1-phosphate thymidylyltransferase: rmlA (A3034), rmlA (A3060).
(2) dTDP-glucose <=> dTDP-4-oxo-6-deoxy-D-glucose. dTDP-glucose <=> dTDP-4-oxo-6-deoxy-D-glucose + H2O (R06513, EC 4.2.1.46). Catalysed by dTDP-glucose 4,6-dehydratase: rmlB (A3035), rmlB (A3059).
(3) dTDP-4-oxo-6-deoxy-D-glucose <=> dTDP-4-dehydro-beta-L-rhamnose (R06514, EC 5.1.3.13). Catalysed by dTDP-4-dehydrorhamnose 3,5-epimerase: A2992, rmlC (A3033), rmlC (A3062).
(4) dTDP-4-dehydro-beta-L-rhamnose <=> dTDP-L-rhamnose. dTDP-L-rhamnose + NADP+ <=> dTDP-4-dehydro-beta-L-rhamnose + NADPH + H+ (R02777, EC 1.1.1.133). Catalysed by dTDP-4-dehydrorhamnose reductase: rmlD (A3032), rmlD (A3061).

[Glycogen biosynthesis, glucose-1P => glycogen/starch (module M00854, complete in this genome)]
(1) D-Glucose 1-phosphate <=> UDP-glucose. UTP + D-Glucose 1-phosphate <=> Diphosphate + UDP-glucose (R00289, EC 2.7.7.9). Catalysed by UTP--glucose-1-phosphate uridylyltransferase: galU (A2724).
(2) UDP-glucose <=> Amylose. Reaction R00292. No gene is listed for this step.
(3) From the substrate of step 1: D-Glucose 1-phosphate <=> ADP-glucose. ATP + D-Glucose 1-phosphate <=> Diphosphate + ADP-glucose (R00948, EC 2.7.7.27). Catalysed by glucose-1-phosphate adenylyltransferase: glgC (A1643), glgC (A1857).
(4) ADP-glucose <=> Amylose. ADP-glucose + Amylose <=> ADP + Amylose (R02421, EC 2.4.1.21). Catalysed by starch synthase: glgA (A1642).
(5) Amylose <=> Starch (R02110, EC 2.4.1.18). Catalysed by 1,4-alpha-glucan branching enzyme: glgB (B0675).

[Lipoic acid biosynthesis, plants and bacteria, octanoyl-ACP => dihydrolipoyl-E2/H (module M00881, complete in this genome)]
(1) Octanoyl-[acp] <=> [Lipoyl-carrier protein E2]-N6-octanoyl-L-lysine. Octanoyl-[acp] + Lipoyl-carrier protein E2 <=> [Lipoyl-carrier protein E2]-N6-octanoyl-L-lysine + Acyl-carrier protein (R12427, EC 2.3.1.181). Catalysed by lipoyl(octanoyl) transferase: lipB (A1441).
(2) [Lipoyl-carrier protein E2]-N6-octanoyl-L-lysine <=> Enzyme N6-(dihydrolipoyl)lysine. [Lipoyl-carrier protein E2]-N6-octanoyl-L-lysine + [Fe-S] cluster scaffold protein carrying a [4Fe-4S]2+ cluster + 2 S-Adenosyl-L-methionine + 2 Reduced [2Fe-2S] ferredoxin + 8 H+ <=> Enzyme N6-(dihydrolipoyl)lysine + [Fe-S] cluster scaffold protein + 2 Hydrogen sulfide + 4 Fe2+ + 2 L-Methionine + 2 5'-Deoxyadenosine + 2 Oxidized [2Fe-2S] ferredoxin (R12423, EC 2.8.1.8). Catalysed by lipoyl synthase: lipA (A1442).
(3) From the substrate of step 1: Octanoyl-[acp] <=> [Glycine cleavage system H]-N6-octanoyl-L-lysine. Octanoyl-[acp] + Glycine cleavage system H <=> [Glycine cleavage system H]-N6-octanoyl-L-lysine + Acyl-carrier protein (R12428, EC 2.3.1.181). Catalysed by lipoyl(octanoyl) transferase: lipB.
(4) [Glycine cleavage system H]-N6-octanoyl-L-lysine <=> Dihydrolipoylprotein. [Glycine cleavage system H]-N6-octanoyl-L-lysine + [Fe-S] cluster scaffold protein carrying a [4Fe-4S]2+ cluster + 2 S-Adenosyl-L-methionine + 2 Reduced [2Fe-2S] ferredoxin + 8 H+ <=> Dihydrolipoylprotein + [Fe-S] cluster scaffold protein + 2 Hydrogen sulfide + 4 Fe2+ + 2 L-Methionine + 2 5'-Deoxyadenosine + 2 Oxidized [2Fe-2S] ferredoxin (R12424, EC 2.8.1.8). Catalysed by lipoyl synthase: lipA.

[UDP-GlcNAc biosynthesis, prokaryotes, Fru-6P => UDP-GlcNAc (module M00909, complete in this genome)]
(1) D-Fructose 6-phosphate <=> D-Glucosamine 6-phosphate. L-Glutamine + D-Fructose 6-phosphate <=> L-Glutamate + D-Glucosamine 6-phosphate (R00768, EC 2.6.1.16). Catalysed by glutamine---fructose-6-phosphate transaminase (isomerizing): glmS (A0158).
(2) D-Glucosamine 6-phosphate <=> alpha-D-Glucosamine 1-phosphate. alpha-D-Glucosamine 1-phosphate <=> D-Glucosamine 6-phosphate (R02060, EC 5.4.2.10). Catalysed by phosphoglucosamine mutase: glmM (A1590).
(3) alpha-D-Glucosamine 1-phosphate <=> N-Acetyl-alpha-D-glucosamine 1-phosphate. Acetyl-CoA + alpha-D-Glucosamine 1-phosphate <=> CoA + N-Acetyl-alpha-D-glucosamine 1-phosphate (R05332, EC 2.3.1.157). Catalysed by bifunctional UDP-N-acetylglucosamine pyrophosphorylase / glucosamine-1-phosphate N-acetyltransferase: glmU (A3283).
(4) N-Acetyl-alpha-D-glucosamine 1-phosphate <=> UDP-N-acetyl-alpha-D-glucosamine. UTP + N-Acetyl-alpha-D-glucosamine 1-phosphate <=> Diphosphate + UDP-N-acetyl-alpha-D-glucosamine (R00416, EC 2.7.7.23). Catalysed by bifunctional UDP-N-acetylglucosamine pyrophosphorylase / glucosamine-1-phosphate N-acetyltransferase: glmU.

[Serine biosynthesis, glycerate-3P => serine (module M00020, complete in this genome)]
(1) 3-Phospho-D-glycerate <=> 3-Phosphonooxypyruvate. 3-Phospho-D-glycerate + NAD+ <=> 3-Phosphonooxypyruvate + NADH + H+ (R01513, EC 1.1.1.95). Catalysed by D-3-phosphoglycerate dehydrogenase / 2-oxoglutarate reductase: serA (A0056).
(2) 3-Phosphonooxypyruvate <=> O-Phospho-L-serine. O-Phospho-L-serine + 2-Oxoglutarate <=> 3-Phosphonooxypyruvate + L-Glutamate (R04173, EC 2.6.1.52). Catalysed by phosphoserine aminotransferase: serC.
(3) O-Phospho-L-serine <=> L-Serine. O-Phospho-L-serine + H2O <=> L-Serine + Orthophosphate (R00582, EC 3.1.3.3). Catalysed by phosphoserine phosphatase: serB (A1551).

[Phenylalanine biosynthesis, chorismate => phenylpyruvate => phenylalanine (module M00024, complete in this genome)]
(1) Chorismate <=> Prephenate (R01715, EC 5.4.99.5). Catalysed by chorismate mutase / prephenate dehydratase: pheA (A2538); chorismate mutase / prephenate dehydrogenase: tyrA (A2546).
(2) Prephenate <=> Phenylpyruvate. Prephenate <=> Phenylpyruvate + H2O + CO2 (R01373, EC 4.2.1.51). Catalysed by chorismate mutase / prephenate dehydratase: pheA.
(3) Phenylpyruvate <=> L-Phenylalanine. L-Phenylalanine + 2-Oxoglutarate <=> Phenylpyruvate + L-Glutamate (R00694, EC 2.6.1.1, 2.6.1.57, 2.6.1.9). Catalysed by aspartate aminotransferase: tyrB; histidinol-phosphate aminotransferase: hisC; aromatic-amino-acid transaminase: aspC.

[Proline biosynthesis, glutamate => proline (module M00015, complete in this genome)]
(1) L-Glutamate <=> L-Glutamyl 5-phosphate. ATP + L-Glutamate <=> ADP + L-Glutamyl 5-phosphate (R00239, EC 2.7.2.11). Catalysed by glutamate 5-kinase: proB (A2389).
(2) L-Glutamyl 5-phosphate <=> L-Glutamate 5-semialdehyde. L-Glutamate 5-semialdehyde + Orthophosphate + NADP+ <=> L-Glutamyl 5-phosphate + NADPH + H+ (R03313, EC 1.2.1.41). Catalysed by glutamate-5-semialdehyde dehydrogenase: proA (A2388).
(3) L-Glutamate 5-semialdehyde <=> (S)-1-Pyrroline-5-carboxylate. L-Glutamate 5-semialdehyde <=> (S)-1-Pyrroline-5-carboxylate + H2O (R03314). Non-enzymatic.
(4) (S)-1-Pyrroline-5-carboxylate <=> L-Proline. L-Proline + NADP+ <=> (S)-1-Pyrroline-5-carboxylate + NADPH + H+ (R01251, EC 1.5.1.2). Catalysed by pyrroline-5-carboxylate reductase: proC (A0034).

[Betaine biosynthesis, choline => betaine (module M00555, complete in this genome)]
(1) Choline <=> Betaine aldehyde. Choline + Acceptor <=> Betaine aldehyde + Reduced acceptor (R01025, EC 1.1.99.1). Catalysed by choline dehydrogenase: betA (B0192).
(2) Betaine aldehyde <=> Betaine. Betaine aldehyde + NAD+ + H2O <=> Betaine + NADH + 2 H+ (R02565, EC 1.2.1.8). Catalysed by betaine-aldehyde dehydrogenase: betB (B0191). Alternatively: Betaine aldehyde + NADP+ + H2O <=> Betaine + NADPH + 2 H+ (R02566, EC 1.2.1.8). Catalysed by betaine-aldehyde dehydrogenase: betB.

[Arginine biosynthesis, ornithine => arginine (module M00844, complete in this genome)]
(1) Carbamoyl phosphate + L-Ornithine <=> L-Citrulline. Carbamoyl phosphate + L-Ornithine <=> Orthophosphate + L-Citrulline (R01398, EC 2.1.3.3). Catalysed by ornithine carbamoyltransferase: argI (A3655), argF (B0870).
(2) L-Citrulline + L-Aspartate <=> N-(L-Arginino)succinate. ATP + L-Citrulline + L-Aspartate <=> AMP + Diphosphate + N-(L-Arginino)succinate (R01954, EC 6.3.4.5). Catalysed by argininosuccinate synthase: argG (A2844).
(3) N-(L-Arginino)succinate <=> L-Arginine + Fumarate. N-(L-Arginino)succinate <=> Fumarate + L-Arginine (R01086, EC 4.3.2.1). Catalysed by argininosuccinate lyase / amino-acid N-acetyltransferase: argH.

[UDP-QuiNAc biosynthesis, UDP-GlcNAc => UDP-QuiNAc (module M01009, complete in this genome)]
(1) UDP-N-acetyl-alpha-D-glucosamine <=> UDP-2-acetamido-4-dehydro-2,6-dideoxyglucose. UDP-N-acetyl-alpha-D-glucosamine <=> UDP-2-acetamido-4-dehydro-2,6-dideoxyglucose + H2O (R10266, EC 4.2.1.135). Catalysed by UDP-N-acetylglucosamine 4,6-dehydratase: capD (A2987); UDP-N-acetylglucosamine 4,6-dehydratase: A3015.
(2) UDP-2-acetamido-4-dehydro-2,6-dideoxyglucose <=> UDP-2-acetamido-2,6-dideoxy-alpha-D-glucose. UDP-2-acetamido-4-dehydro-2,6-dideoxyglucose + NADPH + H+ <=> UDP-2-acetamido-2,6-dideoxy-alpha-D-glucose + NADP+ (R12556, EC 1.1.1.426). Catalysed by UDP-N-acetyl-alpha-D-quinovosamine dehydrogenase: galE (A2985). Alternatively: UDP-2-acetamido-4-dehydro-2,6-dideoxyglucose + NADH + H+ <=> UDP-2-acetamido-2,6-dideoxy-alpha-D-glucose + NAD+ (R12760, EC 1.1.1.426). Catalysed by UDP-N-acetyl-alpha-D-quinovosamine dehydrogenase: galE.

[Cysteine biosynthesis, serine => cysteine (module M00021, complete in this genome)]
(1) L-Serine <=> O-Acetyl-L-serine. L-Serine + Acetyl-CoA <=> O-Acetyl-L-serine + CoA (R00586, EC 2.3.1.30). Catalysed by serine O-acetyltransferase: cysE (A2977).
(2) O-Acetyl-L-serine + Hydrogen sulfide <=> L-Cysteine. O-Acetyl-L-serine + Hydrogen sulfide <=> L-Cysteine + Acetate (R00897, EC 2.5.1.47). Catalysed by cysteine synthase: cysK (A1348), B0323.

[Glutathione biosynthesis, glutamate => glutathione (module M00118, complete in this genome)]
(1) L-Glutamate <=> gamma-L-Glutamyl-L-cysteine. ATP + L-Glutamate + L-Cysteine <=> ADP + Orthophosphate + gamma-L-Glutamyl-L-cysteine (R00894, EC 6.3.2.2). Catalysed by glutamate---cysteine ligase: gshA (A0115).
(2) gamma-L-Glutamyl-L-cysteine <=> Glutathione. ATP + gamma-L-Glutamyl-L-cysteine + Glycine <=> ADP + Orthophosphate + Glutathione (R00497, EC 6.3.2.3). Catalysed by glutathione synthase: gshB (A0040).

[UDP-Gal biosynthesis, Gal => UDP-Gal (module M00554, complete in this genome)]
(1) alpha-D-Galactose <=> alpha-D-Galactose 1-phosphate. ATP + alpha-D-Galactose <=> ADP + alpha-D-Galactose 1-phosphate (R01092, EC 2.7.1.6). Catalysed by galactokinase: galK (B1010).
(2) alpha-D-Galactose 1-phosphate <=> UDP-alpha-D-galactose. UDP-glucose + alpha-D-Galactose 1-phosphate <=> D-Glucose 1-phosphate + UDP-alpha-D-galactose (R00955, EC 2.7.7.12). Catalysed by UDPglucose--hexose-1-phosphate uridylyltransferase: galT (B1009).

[Phosphate acetyltransferase-acetate kinase pathway, acetyl-CoA => acetate (module M00579, complete in this genome)]
(1) Acetyl-CoA <=> Acetyl phosphate. Acetyl-CoA + Orthophosphate <=> CoA + Acetyl phosphate (R00230, EC 2.3.1.8). Catalysed by phosphate acetyltransferase: pta (A1171).
(2) Acetyl phosphate <=> Acetate. ATP + Acetate <=> ADP + Acetyl phosphate (R00315, EC 2.7.2.1). Catalysed by acetate kinase: ackA (A1170), ackA (B1777).

[Glycogen degradation, glycogen => glucose-6P (module M00855, complete in this genome)]
(1) Starch <=> D-Glucose 1-phosphate. Starch + Orthophosphate <=> Amylose + D-Glucose 1-phosphate (R02111, EC 2.4.1.1). Catalysed by glycogen phosphorylase: malP (B0673); 4-alpha-glucanotransferase: malQ (B0674); pullulanase: pulA (A0716).
(2) D-Glucose 1-phosphate <=> D-Glucose 6-phosphate (R08639, EC 5.4.2.2). Catalysed by phosphoglucomutase: pgm (A1276).

[Proline degradation, proline => glutamate (module M00970, complete in this genome)]
(1) L-Proline <=> (S)-1-Pyrroline-5-carboxylate. L-Proline + Quinone <=> (S)-1-Pyrroline-5-carboxylate + Hydroquinone (R01253, EC 1.5.5.2). Catalysed by RHH-type transcriptional regulator, proline utilization regulon repressor / proline dehydrogenase / delta 1-pyrroline-5-carboxylate dehydrogenase: putA (B0587).
(2) (S)-1-Pyrroline-5-carboxylate <=> L-Glutamate 5-semialdehyde. L-Glutamate 5-semialdehyde <=> (S)-1-Pyrroline-5-carboxylate + H2O (R03314). Non-enzymatic.
(3) L-Glutamate 5-semialdehyde <=> L-Glutamate. L-Glutamate 5-semialdehyde + NADP+ + H2O <=> L-Glutamate + NADPH + H+ (R13148, EC 1.2.1.88). Catalysed by RHH-type transcriptional regulator, proline utilization regulon repressor / proline dehydrogenase / delta 1-pyrroline-5-carboxylate dehydrogenase: putA.

[Reductive pentose phosphate cycle (Calvin cycle) (module M00165, partly present)]
(1) CO2 + D-Ribulose 1,5-bisphosphate <=> 3-Phospho-D-glycerate. Reaction R00024. No gene is listed for this step.
(2) 3-Phospho-D-glycerate <=> 3-Phospho-D-glyceroyl phosphate. Reaction R01512 (pgk), as in step 4 of module M00003.
(3) 3-Phospho-D-glyceroyl phosphate <=> D-Glyceraldehyde 3-phosphate. Reaction R01061 (A0507, gapA), as in step 5 of module M00003.
(4) D-Glyceraldehyde 3-phosphate <=> Glycerone phosphate. Reaction R01015 (tpiA), as in step 6 of module M00003.
(5) D-Glyceraldehyde 3-phosphate + Glycerone phosphate <=> D-Fructose 1,6-bisphosphate. Reaction R01068 (fbaA), as in step 7 of module M00003.
(6) D-Fructose 1,6-bisphosphate <=> D-Fructose 6-phosphate. Reaction R00762 (glpX, fbp), as in step 8 of module M00003.
(7) D-Fructose 6-phosphate + D-Glyceraldehyde 3-phosphate <=> D-Erythrose 4-phosphate + D-Xylulose 5-phosphate. Reaction R01067 (tkt, tktA), as in step 1 of module M00007.
(8) D-Erythrose 4-phosphate + Glycerone phosphate <=> Sedoheptulose 1,7-bisphosphate. Sedoheptulose 1,7-bisphosphate <=> Glycerone phosphate + D-Erythrose 4-phosphate (R01829, EC 4.1.2.13). Catalysed by fructose-bisphosphate aldolase, class II: fbaA.
(9) From the product of step 7: D-Erythrose 4-phosphate + D-Fructose 6-phosphate <=> Sedoheptulose 7-phosphate + D-Glyceraldehyde 3-phosphate. Reaction R08575 (talB), as in step 2 of module M00007.
(10) From the product of step 8: Sedoheptulose 1,7-bisphosphate <=> Sedoheptulose 7-phosphate. Reaction R01845. No gene is listed for this step.
(11) Sedoheptulose 7-phosphate + D-Glyceraldehyde 3-phosphate <=> D-Ribose 5-phosphate + D-Xylulose 5-phosphate. Reaction R01641 (tkt, tktA), as in step 3 of module M00007.
(12) D-Ribose 5-phosphate <=> D-Ribulose 5-phosphate. Reaction R01056 (rpiA), as in step 5 of module M00007.
(13) From the product of step 11: D-Xylulose 5-phosphate <=> D-Ribulose 5-phosphate. Reaction R01529 (rpe, B1048), as in step 4 of module M00007.
(14) D-Ribulose 5-phosphate <=> D-Ribulose 1,5-bisphosphate. ATP + D-Ribulose 5-phosphate <=> ADP + D-Ribulose 1,5-bisphosphate (R01523, EC 2.7.1.19). Catalysed by phosphoribulokinase: prkB (A2946).

[Cobalamin biosynthesis, anaerobic, uroporphyrinogen III => sirohydrochlorin => cobyrinate a,c-diamide (module M00924, partly present)]
(1) Uroporphyrinogen III <=> Precorrin 2. 2 S-Adenosyl-L-methionine + Uroporphyrinogen III <=> 2 S-Adenosyl-L-homocysteine + Precorrin 2 (R03194, EC 2.1.1.107). Catalysed by uroporphyrin-III C-methyltransferase: A2773, B0197, B1393; uroporphyrin-III C-methyltransferase: A3373.
(2) Precorrin 2 <=> Sirohydrochlorin. Precorrin 2 + NAD+ <=> Sirohydrochlorin + NADH + H+ (R03947, EC 1.3.1.76). Catalysed by precorrin-2 dehydrogenase: A0751.
(3) Sirohydrochlorin <=> Cobalt-sirohydrochlorin. Sirohydrochlorin + Cobalt ion <=> Cobalt-sirohydrochlorin + 2 H+ (R05807, EC 4.99.1.3). Catalysed by sirohydrochlorin cobaltochelatase: B1453.
(4) Cobalt-sirohydrochlorin <=> Cobalt-factor III. Cobalt-sirohydrochlorin + S-Adenosyl-L-methionine <=> Cobalt-factor III + S-Adenosyl-L-homocysteine (R05808, EC 2.1.1.151). Catalysed by precorrin-2/cobalt-factor-2 C20-methyltransferase: B1451.
(5) Cobalt-factor III <=> Cobalt-precorrin 4. S-Adenosyl-L-methionine + Cobalt-factor III + Reduced acceptor <=> S-Adenosyl-L-homocysteine + Cobalt-precorrin 4 + Acceptor (R11580, EC 2.1.1.272). Catalysed by cobalt-factor III methyltransferase: cbiH (B1454).
(6) Cobalt-precorrin 4 <=> Cobalt-precorrin 5A. Cobalt-precorrin 4 + S-Adenosyl-L-methionine <=> Cobalt-precorrin 5A + S-Adenosyl-L-homocysteine (R05810, EC 2.1.1.271). Catalysed by precorrin-4/cobalt-precorrin-4 C11-methyltransferase: cobM (B1455).
(7) Cobalt-precorrin 5A <=> Cobalt-precorrin 5B. Cobalt-precorrin 5A + H2O <=> Cobalt-precorrin 5B + Acetaldehyde (R07772, EC 3.7.1.12). Catalysed by cobalt-precorrin 5A hydrolase: B1452.
(8) Cobalt-precorrin 5B <=> Cobalt-precorrin 6. Cobalt-precorrin 5B + S-Adenosyl-L-methionine <=> Cobalt-precorrin 6 + S-Adenosyl-L-homocysteine (R07773, EC 2.1.1.195). Catalysed by cobalt-precorrin-5B (C1)-methyltransferase: cbiD (B1448).
(9) Cobalt-precorrin 6 <=> Cobalt-dihydro-precorrin 6. Reaction R05812. No gene is listed for this step.
(10) Cobalt-dihydro-precorrin 6 <=> Cobalt-precorrin 7. Cobalt-dihydro-precorrin 6 + S-Adenosyl-L-methionine <=> Cobalt-precorrin 7 + S-Adenosyl-L-homocysteine + CO2 (R07774, EC 2.1.1.196). Catalysed by precorrin-6B C5,15-methyltransferase / cobalt-precorrin-6B C5,C15-methyltransferase: B1450.
(11) Cobalt-precorrin 7 <=> Cobalt-precorrin 8. Cobalt-precorrin 7 + S-Adenosyl-L-methionine <=> Cobalt-precorrin 8 + S-Adenosyl-L-homocysteine (R07775, EC 2.1.1.289). Catalysed by precorrin-6B C5,15-methyltransferase / cobalt-precorrin-6B C5,C15-methyltransferase: B1450.
(12) Cobalt-precorrin 8 <=> Cobyrinate (R05814, EC 5.4.99.60). Catalysed by precorrin-8X/cobalt-precorrin-8 methylmutase: cbiC (B1449).
(13) Cobyrinate <=> Cob(II)yrinate a,c diamide. Cobyrinate + 2 L-Glutamine + 2 ATP + 2 H2O <=> Cob(II)yrinate a,c diamide + 2 L-Glutamate + 2 ADP + 2 Orthophosphate (R05815, EC 6.3.5.11). Catalysed by cobyrinic acid a,c-diamide synthase: cobB (B1458).

[Leucine degradation, leucine => acetoacetate + acetyl-CoA (module M00036, partly present)]
(1) L-Leucine <=> 4-Methyl-2-oxopentanoate. L-Leucine + 2-Oxoglutarate <=> 4-Methyl-2-oxopentanoate + L-Glutamate (R01090, EC 2.6.1.42). Catalysed by branched-chain amino acid aminotransferase: ilvE.
(2) 4-Methyl-2-oxopentanoate + Enzyme N6-(lipoyl)lysine => [Dihydrolipoyllysine-residue (2-methylpropanoyl)transferase] S-(3-methylbutanoyl)dihydrolipoyllysine. 4-Methyl-2-oxopentanoate + Thiamin diphosphate <=> 3-Methyl-1-hydroxybutyl-ThPP + CO2 (R07601, EC 1.2.4.4). Catalysed by 2-oxoisovalerate dehydrogenase E1 component subunit alpha: B1388; 2-oxoisovalerate dehydrogenase E1 component subunit beta: pdhB (B1387). Then: 3-Methyl-1-hydroxybutyl-ThPP + Enzyme N6-(lipoyl)lysine <=> [Dihydrolipoyllysine-residue (2-methylpropanoyl)transferase] S-(3-methylbutanoyl)dihydrolipoyllysine + Thiamin diphosphate (R07602, EC 1.2.4.4). Catalysed by 2-oxoisovalerate dehydrogenase E1 component subunit alpha: B1388; 2-oxoisovalerate dehydrogenase E1 component subunit beta: pdhB.
(3) [Dihydrolipoyllysine-residue (2-methylpropanoyl)transferase] S-(3-methylbutanoyl)dihydrolipoyllysine <=> 3-Methylbutanoyl-CoA + Enzyme N6-(dihydrolipoyl)lysine. 3-Methylbutanoyl-CoA + Enzyme N6-(dihydrolipoyl)lysine <=> CoA + [Dihydrolipoyllysine-residue (2-methylpropanoyl)transferase] S-(3-methylbutanoyl)dihydrolipoyllysine (R04097, EC 2.3.1.168). Catalysed by 2-oxoisovalerate dehydrogenase E2 component (dihydrolipoyl transacylase): RS (B1386).
(4) Enzyme N6-(dihydrolipoyl)lysine <=> Enzyme N6-(lipoyl)lysine. Reaction R07618 (lpd, A2975), as in step 6 of module M00009.
(5) From the product of step 3: 3-Methylbutanoyl-CoA <=> 3-Methylcrotonyl-CoA. 3-Methylbutanoyl-CoA + FAD <=> 3-Methylcrotonyl-CoA + FADH2 (R04095, EC 1.3.8.4). Catalysed by isovaleryl-CoA dehydrogenase: mmgC (B0103).
(6) 3-Methylcrotonyl-CoA <=> 3-Methylglutaconyl-CoA. ATP + 3-Methylcrotonyl-CoA + HCO3- <=> ADP + Orthophosphate + 3-Methylglutaconyl-CoA (R04138, EC 6.4.1.4). Catalysed by 3-methylcrotonyl-CoA carboxylase beta subunit: B0104.
(7) 3-Methylglutaconyl-CoA <=> (S)-3-Hydroxy-3-methylglutaryl-CoA. (S)-3-Hydroxy-3-methylglutaryl-CoA <=> 3-Methylglutaconyl-CoA + H2O (R02085, EC 4.2.1.18). Catalysed by methylglutaconyl-CoA hydratase: B0105.
(8) (S)-3-Hydroxy-3-methylglutaryl-CoA <=> Acetoacetate. (S)-3-Hydroxy-3-methylglutaryl-CoA <=> Acetyl-CoA + Acetoacetate (R01360, EC 4.1.3.4). Catalysed by hydroxymethylglutaryl-CoA lyase: mvaB (B0106).

[Glycolysis (Embden-Meyerhof pathway), glucose => pyruvate (module M00001, partly present)]
(1) alpha-D-Glucose <=> alpha-D-Glucose 6-phosphate. Reaction R01786 or R02189 or R09085. No gene is listed for this step.
(2) alpha-D-Glucose 6-phosphate <=> D-Fructose 6-phosphate (R13199, EC 5.3.1.9). Catalysed by glucose-6-phosphate isomerase: pgi (A2751); glucose-6-phosphate isomerase, archaeal: B1060.
(3) D-Fructose 6-phosphate <=> D-Fructose 1,6-bisphosphate. ATP + D-Fructose 6-phosphate <=> ADP + D-Fructose 1,6-bisphosphate (R00756, EC 2.7.1.11). Catalysed by 6-phosphofructokinase 1: pfkA (A2871).
(4) D-Fructose 1,6-bisphosphate <=> Glycerone phosphate + D-Glyceraldehyde 3-phosphate. Reaction R01068 (fbaA), as in step 7 of module M00003.
(5) Glycerone phosphate <=> D-Glyceraldehyde 3-phosphate. Reaction R01015 (tpiA), as in step 6 of module M00003.
(6) D-Glyceraldehyde 3-phosphate <=> 3-Phospho-D-glyceroyl phosphate. Reaction R01061 (A0507, gapA), as in step 5 of module M00003.
(7) 3-Phospho-D-glyceroyl phosphate <=> 3-Phospho-D-glycerate. Reaction R01512 (pgk), as in step 4 of module M00003.
(8) 3-Phospho-D-glycerate <=> 2-Phospho-D-glycerate. Reaction R01518 (gpmI, B1446), as in step 3 of module M00003.
(9) 2-Phospho-D-glycerate <=> Phosphoenolpyruvate. Reaction R00658 (eno), as in step 2 of module M00003.
(10) Phosphoenolpyruvate <=> Pyruvate. ATP + Pyruvate <=> ADP + Phosphoenolpyruvate (R00200, EC 2.7.1.40). Catalysed by pyruvate kinase: pykF (A0155), pykA (A1113), pykA (B1668).

[Pentose phosphate pathway (Pentose phosphate cycle) (module M00004, partly present)]
(1) beta-D-Glucose 6-phosphate <=> D-Glucono-1,5-lactone 6-phosphate. Reaction R02736 or R10907. No gene is listed for this step.
(2) D-Glucono-1,5-lactone 6-phosphate <=> 6-Phospho-D-gluconate. D-Glucono-1,5-lactone 6-phosphate + H2O <=> 6-Phospho-D-gluconate (R02035, EC 3.1.1.31). Catalysed by 6-phosphogluconolactonase: A1422.
(3) 6-Phospho-D-gluconate <=> D-Ribulose 5-phosphate. Reaction R01528 or R10221. No gene is listed for this step.
(4) D-Ribulose 5-phosphate <=> D-Xylulose 5-phosphate. Reaction R01529 (rpe, B1048), as in step 4 of module M00007.
(5) From the product of step 3: D-Ribulose 5-phosphate <=> D-Ribose 5-phosphate. Reaction R01056 (rpiA), as in step 5 of module M00007.
(6) D-Ribose 5-phosphate + D-Xylulose 5-phosphate <=> Sedoheptulose 7-phosphate + D-Glyceraldehyde 3-phosphate. Reaction R01641 (tkt, tktA), as in step 3 of module M00007.
(7) Sedoheptulose 7-phosphate + D-Glyceraldehyde 3-phosphate <=> D-Erythrose 4-phosphate + D-Fructose 6-phosphate. Reaction R08575 (talB), as in step 2 of module M00007.
(8) D-Erythrose 4-phosphate + D-Xylulose 5-phosphate <=> D-Fructose 6-phosphate + D-Glyceraldehyde 3-phosphate. Reaction R01067 (tkt, tktA), as in step 1 of module M00007.
(9) D-Fructose 6-phosphate <=> alpha-D-Glucose 6-phosphate. Reaction R13199 (pgi, B1060), as in step 2 of module M00001.
(10) alpha-D-Glucose 6-phosphate <=> beta-D-Glucose 6-phosphate (R02739, EC 5.1.3.15, 5.3.1.9). Catalysed by glucose-6-phosphate 1-epimerase: A2094; glucose-6-phosphate isomerase: pgi; glucose-6-phosphate isomerase, archaeal: B1060.

[C5 isoprenoid biosynthesis, non-mevalonate pathway (module M00096, partly present)]
(1) D-Glyceraldehyde 3-phosphate + Pyruvate <=> 1-Deoxy-D-xylulose 5-phosphate. Pyruvate + D-Glyceraldehyde 3-phosphate <=> 1-Deoxy-D-xylulose 5-phosphate + CO2 (R05636, EC 2.2.1.7). Catalysed by 1-deoxy-D-xylulose-5-phosphate synthase: dxs (A2379).
(2) 1-Deoxy-D-xylulose 5-phosphate <=> 2-C-Methyl-D-erythritol 4-phosphate. 2-C-Methyl-D-erythritol 4-phosphate + NADP+ <=> 1-Deoxy-D-xylulose 5-phosphate + NADPH + H+ (R05688, EC 1.1.1.267). Catalysed by 1-deoxy-D-xylulose-5-phosphate reductoisomerase: dxr (A2338).
(3) 2-C-Methyl-D-erythritol 4-phosphate <=> 4-(Cytidine 5'-diphospho)-2-C-methyl-D-erythritol. 2-C-Methyl-D-erythritol 4-phosphate + CTP <=> 4-(Cytidine 5'-diphospho)-2-C-methyl-D-erythritol + Diphosphate (R05633, EC 2.7.7.60). Catalysed by 2-C-methyl-D-erythritol 4-phosphate cytidylyltransferase: ispD (A0086).
(4) 4-(Cytidine 5'-diphospho)-2-C-methyl-D-erythritol <=> 2-Phospho-4-(cytidine 5'-diphospho)-2-C-methyl-D-erythritol. 4-(Cytidine 5'-diphospho)-2-C-methyl-D-erythritol + ATP <=> 2-Phospho-4-(cytidine 5'-diphospho)-2-C-methyl-D-erythritol + ADP (R05634, EC 2.7.1.148). Catalysed by 4-diphosphocytidyl-2-C-methyl-D-erythritol kinase: ispE (A1414).
(5) 2-Phospho-4-(cytidine 5'-diphospho)-2-C-methyl-D-erythritol <=> 2-C-Methyl-D-erythritol 2,4-cyclodiphosphate. 2-Phospho-4-(cytidine 5'-diphospho)-2-C-methyl-D-erythritol <=> 2-C-Methyl-D-erythritol 2,4-cyclodiphosphate + CMP (R05637, EC 4.6.1.12). Catalysed by 2-C-methyl-D-erythritol 2,4-cyclodiphosphate synthase: ispF (A0087).
(6) 2-C-Methyl-D-erythritol 2,4-cyclodiphosphate <=> 1-Hydroxy-2-methyl-2-butenyl 4-diphosphate. 2-C-Methyl-D-erythritol 2,4-cyclodiphosphate + 2 Reduced ferredoxin <=> 1-Hydroxy-2-methyl-2-butenyl 4-diphosphate + H2O + 2 Oxidized ferredoxin (R08689, EC 1.17.7.1). Catalysed by (E)-4-hydroxy-3-methylbut-2-enyl-diphosphate synthase: ispG (A2480). Alternatively: 1-Hydroxy-2-methyl-2-butenyl 4-diphosphate + H2O + Oxidized flavodoxin <=> 2-C-Methyl-D-erythritol 2,4-cyclodiphosphate + Reduced flavodoxin (R10859, EC 1.17.7.3). Catalysed by (E)-4-hydroxy-3-methylbut-2-enyl-diphosphate synthase: ispG.
(7) 1-Hydroxy-2-methyl-2-butenyl 4-diphosphate <=> Isopentenyl diphosphate. 1-Hydroxy-2-methyl-2-butenyl 4-diphosphate + 2 Reduced ferredoxin + 2 H+ <=> Isopentenyl diphosphate + 2 Oxidized ferredoxin + H2O (R05884, EC 1.17.7.4). Catalysed by 4-hydroxy-3-methylbut-2-en-1-yl diphosphate reductase: ispH (A2557).
(8) Isopentenyl diphosphate <=> Dimethylallyl diphosphate. Reaction R01123. No gene is listed for this step.

[Pimeloyl-ACP biosynthesis, BioC-BioH pathway, malonyl-ACP => pimeloyl-ACP (module M00572, partly present)]
(1) Malonyl-[acyl-carrier protein] <=> Malonyl-[acp] methyl ester. S-Adenosyl-L-methionine + Malonyl-[acyl-carrier protein] <=> S-Adenosyl-L-homocysteine + Malonyl-[acp] methyl ester (R09543, EC 2.1.1.197). Catalysed by malonyl-CoA O-methyltransferase: bioC (A1085).
(2) Malonyl-[acp] methyl ester <=> 3-Ketoglutaryl-[acp] methyl ester. Malonyl-[acp] methyl ester + Malonyl-[acyl-carrier protein] <=> 3-Ketoglutaryl-[acp] methyl ester + CO2 + Acyl-carrier protein (R10115, EC 2.3.1.179, 2.3.1.41). Catalysed by 3-oxoacyl-[acyl-carrier-protein] synthase I: fabB; 3-oxoacyl-[acyl-carrier-protein] synthase II: fabF.
(3) 3-Ketoglutaryl-[acp] methyl ester <=> 3-Hydroxyglutaryl-[acp] methyl ester. 3-Ketoglutaryl-[acp] methyl ester + NADPH + H+ <=> 3-Hydroxyglutaryl-[acp] methyl ester + NADP+ (R10116, EC 1.1.1.100). Catalysed by 3-oxoacyl-[acyl-carrier protein] reductase: fabG.
(4) 3-Hydroxyglutaryl-[acp] methyl ester <=> Enoylglutaryl-[acp] methyl ester. 3-Hydroxyglutaryl-[acp] methyl ester <=> Enoylglutaryl-[acp] methyl ester + H2O (R10117, EC 4.2.1.59). Catalysed by 3-hydroxyacyl-[acyl-carrier-protein] dehydratase: fabZ.
(5) Enoylglutaryl-[acp] methyl ester <=> Glutaryl-[acp] methyl ester. Reaction R10118. No gene is listed for this step.
(6) Glutaryl-[acp] methyl ester <=> 3-Ketopimeloyl-[acp] methyl ester. Glutaryl-[acp] methyl ester + Malonyl-[acyl-carrier protein] <=> 3-Ketopimeloyl-[acp] methyl ester + CO2 + Acyl-carrier protein (R10119, EC 2.3.1.179, 2.3.1.41). Catalysed by 3-oxoacyl-[acyl-carrier-protein] synthase I: fabB; 3-oxoacyl-[acyl-carrier-protein] synthase II: fabF.
(7) 3-Ketopimeloyl-[acp] methyl ester <=> 3-Hydroxypimeloyl-[acp] methyl ester. 3-Ketopimeloyl-[acp] methyl ester + NADPH + H+ <=> 3-Hydroxypimeloyl-[acp] methyl ester + NADP+ (R10120, EC 1.1.1.100). Catalysed by 3-oxoacyl-[acyl-carrier protein] reductase: fabG.
(8) 3-Hydroxypimeloyl-[acp] methyl ester <=> Enoylpimeloyl-[acp] methyl ester. 3-Hydroxypimeloyl-[acp] methyl ester <=> Enoylpimeloyl-[acp] methyl ester + H2O (R10121, EC 4.2.1.59). Catalysed by 3-hydroxyacyl-[acyl-carrier-protein] dehydratase: fabZ.
(9) Enoylpimeloyl-[acp] methyl ester <=> Pimeloyl-[acyl-carrier protein] methyl ester. Reaction R10122. No gene is listed for this step.
(10) Pimeloyl-[acyl-carrier protein] methyl ester <=> Pimeloyl-[acyl-carrier protein]. Pimeloyl-[acyl-carrier protein] methyl ester + H2O <=> Pimeloyl-[acyl-carrier protein] + Methanol (R09725, EC 3.1.1.85). Catalysed by pimeloyl-[acyl-carrier protein] methyl ester esterase: bioH (A3103).

[Formaldehyde assimilation, serine pathway (module M00346, partly present)]
(1) Glycine <=> L-Serine. Reaction R00945 (glyA), as in step 1 of module M00140.
(2) L-Serine <=> Hydroxypyruvate. L-Serine + Glyoxylate <=> Hydroxypyruvate + Glycine (R00588, EC 2.6.1.45). Catalysed by alanine-glyoxylate transaminase / serine-glyoxylate transaminase / serine-pyruvate transaminase: A2727.
(3) Hydroxypyruvate <=> D-Glycerate. D-Glycerate + NAD+ <=> Hydroxypyruvate + NADH + H+ (R01388, EC 1.1.1.29). Catalysed by glycerate dehydrogenase: A2653.
(4) D-Glycerate <=> 2-Phospho-D-glycerate. D-Glycerate + ATP <=> 2-Phospho-D-glycerate + ADP (R08572, EC 2.7.1.165). Catalysed by glycerate 2-kinase: garK (A0278).
(5) 2-Phospho-D-glycerate <=> Phosphoenolpyruvate. Reaction R00658 (eno), as in step 2 of module M00003.
(6) Phosphoenolpyruvate <=> Oxaloacetate. Orthophosphate + Oxaloacetate <=> H2O + Phosphoenolpyruvate + CO2 (R00345, EC 4.1.1.31). Catalysed by phosphoenolpyruvate carboxylase: ppc (A2848).
(7) Oxaloacetate <=> (S)-Malate. Reaction R00342 (mdh), as in step 10 of module M00009.
(8) (S)-Malate <=> L-Malyl-CoA. Reaction R01256. No gene is listed for this step.
(9) L-Malyl-CoA <=> Glyoxylate. Reaction R00473. No gene is listed for this step.
(10) Glyoxylate <=> Glycine. Reaction R00588 (A2727), as in step 2 of module M00346.

[Photorespiration (module M00532, partly present)]
(1) D-Ribulose 1,5-bisphosphate <=> 2-Phosphoglycolate + 3-Phospho-D-glycerate. Reaction R03140. No gene is listed for this step.
(2) 2-Phosphoglycolate <=> Glycolate. 2-Phosphoglycolate + H2O <=> Glycolate + Orthophosphate (R01334, EC 3.1.3.18). Catalysed by phosphoglycolate phosphatase: A1676, gph (A2959).
(3) Glycolate + Oxygen <=> Glyoxylate + Hydrogen peroxide. Reaction R00475. No gene is listed for this step.
(4) Hydrogen peroxide => Oxygen. 2 Hydrogen peroxide <=> Oxygen + 2 H2O (R00009, EC 1.11.1.6). Catalysed by catalase: katA (A1843).
(5) From the product of step 3: Glyoxylate + L-Glutamate <=> 2-Oxoglutarate + Glycine. Glycine + 2-Oxoglutarate <=> Glyoxylate + L-Glutamate (R00372, EC 2.6.1.44, 2.6.1.-). Catalysed by alanine-glyoxylate transaminase / serine-glyoxylate transaminase / serine-pyruvate transaminase: A2727; 2-aminoadipate transaminase: B0818.
  Alternative to step 5: Glyoxylate <=> Glycine. L-Alanine + Glyoxylate <=> Pyruvate + Glycine (R00369, EC 2.6.1.44, 2.6.1.-). Catalysed by alanine-glyoxylate transaminase / serine-glyoxylate transaminase / serine-pyruvate transaminase: A2727; 2-aminoadipate transaminase: B0818.
(6) Glycine <=> L-Serine. Reaction R00945 (glyA), as in step 1 of module M00140.
(7) L-Serine + Glyoxylate <=> Hydroxypyruvate + Glycine. Reaction R00588 (A2727), as in step 2 of module M00346.
(8) Hydroxypyruvate <=> D-Glycerate. Reaction R01388 (A2653), as in step 3 of module M00346.
(9) D-Glycerate <=> 3-Phospho-D-glycerate. Reaction R01514. No gene is listed for this step.
(10) From the product of step 7: Glycine <=> Ammonia. Reaction R01221 (gcvP, lpd, A2975, GDCST, gcvH), as in step 4 of module M00621.

[Cobalamin biosynthesis, aerobic, uroporphyrinogen III => precorrin 2 => cobyrinate a,c-diamide (module M00925, partly present)]
(1) Uroporphyrinogen III <=> Precorrin 2. Reaction R03194 (A2773, B0197, B1393, A3373), as in step 1 of module M00924.
(2) Precorrin 2 <=> Precorrin 3A. S-Adenosyl-L-methionine + Precorrin 2 <=> S-Adenosyl-L-homocysteine + Precorrin 3A + H+ (R03948, EC 2.1.1.130). Catalysed by precorrin-2/cobalt-factor-2 C20-methyltransferase: B1451.
(3) Precorrin 3A <=> Precorrin 3B. Reaction R05217. No gene is listed for this step.
(4) Precorrin 3B <=> Precorrin 4. Reaction R05180. No gene is listed for this step.
(5) Precorrin 4 <=> Precorrin 5. S-Adenosyl-L-methionine + Precorrin 4 <=> S-Adenosyl-L-homocysteine + Precorrin 5 (R05181, EC 2.1.1.133). Catalysed by precorrin-4/cobalt-precorrin-4 C11-methyltransferase: cobM.
